NAD metabolism in Salmonella enterica subsp enterica serovar Typhi str E98 3139
Subsystem of AGORA2 Salmonella enterica subsp enterica serovar Typhi str E98 3139, a genome-scale metabolic model of Salmonella enterica subsp enterica serovar Typhi str E98 3139, version 2.01. It holds 16 reactions and 18 genes.

1. L-aspartate oxidase, EC 1.4.3.16
   L-aspartate + Fumarate -> proton + Iminoaspartate + Succinate  (cytosol)

2. quinolinate synthase, EC 4.1.99.-
   Dihydroxyacetone phosphate + Iminoaspartate -> 2 Water + hydrogenphosphate + quinolinate(2-)  (cytosol)
   Genes: 496064.4.4479.peg

3. Nicotinate-Nucleotide Diphosphorylase (Carboxylating), EC 2.4.2.19
   2 proton + 5-Phospho-alpha-D-ribose 1-diphosphate + quinolinate(2-) -> Carbon dioxide + Nicotinate D-ribonucleotide + Diphosphate  (cytosol)
   Genes: 496064.4.110.peg

4. Nicotinate-Nucleotide Adenylyltransferase, EC 2.7.7.1, 2.7.7.18
   ATP + proton + Nicotinate D-ribonucleotide -> Deamino-NAD+ + Diphosphate  (cytosol)
   Genes: 496064.4.29.peg

5. NAD synthase (nh3), EC 6.3.1.5, 6.3.5.1
   ATP + Deamino-NAD+ + Ammonium -> AMP + proton + Nicotinamide adenine dinucleotide + Diphosphate  (cytosol)
   Genes: 496064.4.4586.peg

6. Nicotinate-nucleotide dimethylbenzimidazole phosphoribosyltransferase, EC 2.4.2.21
   5,6-Dimethylbenzimidazole + Nicotinate D-ribonucleotide -> N1-(5-Phospho-alpha-D-ribosyl)-5,6-dimethylbenzimidazole + proton + Nicotinate  (cytosol)
   Genes: Salmonellentericaenterica_010200000932

7. NAPRTase, EC 2.4.2.11
   proton + Nicotinate + 5-Phospho-alpha-D-ribose 1-diphosphate -> Nicotinate D-ribonucleotide + Diphosphate  (cytosol)
   Genes: Salmonellentericaenterica_010200001579

8. Nicotinate D-Ribonucleotide Phosphohydrolase, EC 3.1.3.-, 3.1.3.5
   Water + Nicotinate D-ribonucleotide -> Nicotinate D-ribonucleoside + hydrogenphosphate  (cytosol)
   Genes: Salmonellentericaenterica_010200019356 or Salmonellentericaenterica_010200019361 or Salmonellentericaenterica_010200012025

9. nucleotide phosphatase, EC 2.4.2.1
   proton + Nicotinate + alpha-D-Ribose 1-phosphate <-> Nicotinate D-ribonucleoside + hydrogenphosphate  (cytosol)
   Genes: Salmonellentericaenterica_010200008978

10. L-aspartate oxidase, EC 1.4.3.16
   L-aspartate + O2 -> Hydrogen peroxide + proton + Iminoaspartate  (cytosol)
   Genes: 496064.4.1858.peg or 496064.4.1859.peg

11. NAD Kinase, EC 2.7.1.23
   ATP + Nicotinamide adenine dinucleotide -> ADP + proton + Nicotinamide adenine dinucleotide phosphate  (cytosol)
   Genes: Salmonellentericaenterica_010200003134

12. NAD kinase (dTTP), EC 2.7.1.23
   dTTP + Nicotinamide adenine dinucleotide -> dTDP + proton + Nicotinamide adenine dinucleotide phosphate  (cytosol)
   Genes: Salmonellentericaenterica_010200003134

13. nicotinamide-nucleotide adenylyltransferase, EC 2.7.7.1, 2.7.7.18
   ATP + proton + NMN -> Nicotinamide adenine dinucleotide + Diphosphate  (cytosol)
   Genes: Salmonellentericaenterica_010200009008

14. NMN phosphatase, EC 3.1.3.2
   ADP + proton + NMN -> ATP + N-Ribosylnicotinamide  (cytosol)
   Genes: Salmonellentericaenterica_010200009008

15. Purine-Nucleoside Phosphorylase, EC 2.4.2.-, 2.4.2.1
   hydrogenphosphate + N-Ribosylnicotinamide <-> proton + Nicotinamide + alpha-D-Ribose 1-phosphate  (cytosol)
   Genes: Salmonellentericaenterica_010200008978 or Salmonellentericaenterica_010200010011

16. NAD(P) transhydrogenase (B-specific), EC 1.6.1.1
   Nicotinamide adenine dinucleotide + Nicotinamide adenine dinucleotide phosphate - reduced <-> Nicotinamide adenine dinucleotide - reduced + Nicotinamide adenine dinucleotide phosphate  (cytosol)
   Genes: Salmonellentericaenterica_010200025564 or Salmonellentericaenterica_010200000702 or Salmonellentericaenterica_010200000697

Genes: 496064.4.1858.peg, 496064.4.1859.peg, Salmonellentericaenterica_010200003134, 496064.4.4586.peg, Salmonellentericaenterica_010200001579, Salmonellentericaenterica_010200009008, 496064.4.29.peg, Salmonellentericaenterica_010200000932, 496064.4.110.peg, Salmonellentericaenterica_010200008978, Salmonellentericaenterica_010200019356, Salmonellentericaenterica_010200019361, Salmonellentericaenterica_010200012025, Salmonellentericaenterica_010200010011, 496064.4.4479.peg, Salmonellentericaenterica_010200025564, Salmonellentericaenterica_010200000702, Salmonellentericaenterica_010200000697